1496.5996.PATRIC.KEGGprot.bhi (csbl/cdifficile_diet_interactions): Peptidoglycan biosynthesis
Organism: an organism or community that the file does not name
8 reactions and 10 genes.
The model file names no subsystems; reactions are grouped by the subsystem or pathway that their identifiers have in BiGG, VMH, KEGG or MetaCyc, so a group may be only a fragment of its pathway.
Identifiers like cdf:CD630_13320 are KEGG genes, often of other species, which seem to stand in for this genome's matching genes.

- Bactoprenyl diphosphate + H2O -> Undecaprenylphosphate + Phosphate + 2 H+ in the cytosol. Undecaprenyl-diphosphate phosphohydrolase (EC 3.6.1.27), encoded by cdf:CD630_13320 or pdc:CDIF630_03270 or cari:FNU76_10650.
- UDPMurAc(oyl-L-Ala-D-gamma-Glu-L-Lys-D-Ala-D-Ala) + Undecaprenylphosphate <-> MurAc(oyl-L-Ala-D-gamma-Glu-L-Lys-D-Ala-D-Ala)-diphospho- undecaprenol + UMP in the cytosol. Udpmurac(Oyl-L-Ala-D-Gamma-Glu-L-Lys-D-Ala-D-Ala):Undecaprenyl-Phosphate Phospho-N-Acetylmuramoyl-Pentapeptide-Transferase (EC 2.7.8.13), encoded by pdc:CDIF630_02908.
- Undecaprenylphosphate + UDP-N-acetylmuramoyl-L-alanyl-D-glutamyl-6-carboxy-L-lysyl-D-alanyl- D-alanine <-> Undecaprenyl-diphospho-N-acetylmuramoyl-L-alanyl-D-glutamyl-meso-2-6-diaminopimeloyl-D-alanyl-D-alanine + UMP in the cytosol. Udp-N-Acetylmuramoyl-L-Alanyl-Gamma-D-Glutamyl-Meso-2,6-Diaminopimeloyl-D-Alanyl-D-Alanine:Undecaprenyl-Phosphate Phospho-N-Acetylmuramoyl-Pentapeptide-Transferase (EC 2.7.8.13), encoded by pdc:CDIF630_02908.
- Undecaprenyl-diphospho-N-acetylmuramoyl-L-alanyl-D-glutamyl-meso-2-6-diaminopimeloyl-D-alanyl-D-alanine + UDP-N-acetylglucosamine <-> Undecaprenyl-diphospho-N-acetylmuramoyl--N-acetylglucosamine-L-ala-D-glu-meso-2-6-diaminopimeloyl-D-ala-D-ala + UDP in the cytosol. Udp-N-Acetyl-D-Glucosamine:Undecaprenyl-Diphospho-N-Acetylmuramoyl-L-Alanyl-Gamma-D-Glutamyl-Meso-2,6-Diaminopimeloyl-D-Alanyl-D-Alanine 4-Beta-N-Acetylglucosaminlytransferase (EC 2.4.1.227), encoded by lxy:O159_16300 or pdc:CDIF630_02905.
- UDP-N-acetylglucosamine + MurAc(oyl-L-Ala-D-gamma-Glu-L-Lys-D-Ala-D-Ala)-diphospho- undecaprenol <-> Undecaprenyl-diphospho-N-acetylmuramoyl-(N-acetylglucosamine)-L-alanyl-gamma-D-glutamyl-L-lysyl-D-alanyl-D-alanine + UDP in the cytosol. Udp-N-Acetyl-D-Glucosamine:N-Acetyl-Alpha-D-Muramyl(Oyl-L-Ala-Gamma-D-Glu-L-Lys-D-Ala-D-Ala)-Diphosphoundecaprenol 4-Beta-N-Acetylglucosaminlytransferase (EC 2.4.1.227), encoded by lxy:O159_16300 or pdc:CDIF630_02905.
- UDP-N-acetylmuramoyl-L-alanyl-D-glutamyl-L-lysine + ATP + Ala-Ala <-> UDP-N-acetylmuramoyl-L-alanyl-D-glutamyl-L-lysyl-D-alanyl-D-alanine + ADP + Phosphate + H+ in the cytosol. Udp-N-Acetylmuramoyl-L-Alanyl-D-Glutamyl-L-Lysine:Alanyl-D-Alanine Ligase (Adp-Forming) (EC 6.3.2.10), encoded by thu:AC731_011185 or cdf:CD630_26550 or dsf:UWK_01734 or halk:CUU95_12670.
- ATP + L-Lysine + UDP-N-acetylmuramoyl-L-alanyl-D-glutamate -> UDP-N-acetylmuramoyl-L-alanyl-gamma-D-glutamyl-L-lysine + ADP + Phosphate + H+ in the cytosol. UDP-N-acetylmuramoyl-L-alanyl-D-glutamate:L-lysine ligase (EC 6.3.2.7), no gene assigned.
- ATP + Ala-Ala + UDP-N-acetylmuramoyl-L-alanyl-gamma-D-glutamyl-L-lysine -> UDPMurAc(oyl-L-Ala-D-gamma-Glu-L-Lys-D-Ala-D-Ala) + ADP + Phosphate + H+ in the cytosol. UDP-N-acetylmuramoyl-L-alanyl-D-glutamyl-L-lysine:alanyl-D-alanine (EC 6.3.2.10), no gene assigned.

Genes: cdf:CD630_13320, pdc:CDIF630_03270, cari:FNU76_10650, thu:AC731_011185, cdf:CD630_26550, dsf:UWK_01734, halk:CUU95_12670, pdc:CDIF630_02908, lxy:O159_16300, pdc:CDIF630_02905